chorismate biosynthesis from 3-dehydroquinate in an organism or community that the file does not name
Subsystem of output_pathwaytools_sf301 (PaulineGHG/aucomana), a genome-scale metabolic model of an organism or community that the file does not name. It holds 5 reactions and 6 genes.

1. 3-dehydroquinate dehydratase
   3-dehydroquinate ⇌ 3-dehydroshikimate + H2O  (cytosol)
   Genes: SF1723

2. dehydroshikimate reductase
   H+ + 3-dehydroshikimate + NADPH → shikimate + NADP+  (cytosol)
   Genes: SF3313

3. shikimate kinase II
   shikimate + ATP → H+ + shikimate 3-phosphate + ADP  (cytosol)
   Genes: (SF0324) or (SF3408)

4. 5-enolpyruvylshikimate-3-phosphate synthetase
   shikimate 3-phosphate + phosphoenolpyruvate ⇌ 5-enolpyruvoyl-shikimate 3-phosphate + phosphate  (cytosol)
   Genes: SF0903

5. chorismate synthase
   5-enolpyruvoyl-shikimate 3-phosphate → chorismate + phosphate  (cytosol)
   Genes: SF2405

Genes: SF0903, SF1723, SF2405, SF3313, SF0324, SF3408